One subsystem of AGORA2 Escherichia coli KTE197, a genome-scale metabolic model of Escherichia coli KTE197, version 2.01: 3 reactions and 2 genes.

- Coenzyme A + 3-Oxoadipyl-CoA -> Acetyl-CoA + Succinyl-CoA in the cytosol. 3-oxoadipyl-CoA thiolase (EC 2.3.1.174), no gene assigned.
- cis-1,2-dihydroxycyclohexa-3,5-diene-1-carboxylate + Nicotinamide adenine dinucleotide -> Catechol + Carbon dioxide + proton + Nicotinamide adenine dinucleotide - reduced in the cytosol. 1,2-dihydrodihydroxybenzoate dehydrogenase (EC 1.3.1.25), encoded by WP_000347651.1.
- Benzoylformate + proton <-> Benzaldehyde + Carbon dioxide in the cytosol. benzoylformate carboxy-lyase, encoded by A155_RS09625.

Subsystem: Benzoate degradation